Naphthalene degradation in Ligilactobacillus salivarius
Subsystem of Lactobacillus salivarius strain ZLS006 (Tjmoutinho/Lactobacillus), a genome-scale metabolic model of Ligilactobacillus salivarius. It holds 7 reactions and 5 genes.
The model file names no subsystems; reactions are grouped by the subsystem or pathway that their identifiers have in BiGG, VMH, KEGG or MetaCyc, so a group may be only a fragment of its pathway.

1. rxn04723, EC 1.2.1.-
   H2O + NAD + 3-Methylsalicylaldehyde ⇌ NADH + 2 H+ + 3-Methylsalicylate  (cytosol)
   Genes: 1624__SBML_DOTOSBML_DOT__peg_._1523

2. (2-naphthyl)methanol:NAD+ oxidoreductase, EC 1.1.1.1
   NAD + (2-Naphthyl)methanol ⇌ NADH + H+ + 2-Naphthaldehyde  (cytosol)
   Genes: 1624__SBML_DOTOSBML_DOT__peg_._1941 or 1624__SBML_DOTOSBML_DOT__peg_._1983 or 1624__SBML_DOTOSBML_DOT__peg_._2042 or 1624__SBML_DOTOSBML_DOT__peg_._29

3. rxn04737, EC 1.2.1.-
   H2O + NAD + 2-Naphthaldehyde ⇌ NADH + 2 H+ + 2-Naphthoic acid  (cytosol)
   Genes: 1624__SBML_DOTOSBML_DOT__peg_._1523

4. salicylaldehyde:NAD+ oxidoreductase, EC 1.2.1.-, 1.2.1.65
   H2O + NAD + Salicylaldehyde ⇌ NADH + 2 H+ + SALC  (cytosol)
   Genes: 1624__SBML_DOTOSBML_DOT__peg_._1523

5. 1-hydroxymethylnaphthalene:NAD+ oxidoreductase, EC 1.1.1.1
   NAD + 1-Naphthalenemethanol ⇌ NADH + H+ + 1-Naphthaldehyde  (cytosol)
   Genes: 1624__SBML_DOTOSBML_DOT__peg_._1941 or 1624__SBML_DOTOSBML_DOT__peg_._1983 or 1624__SBML_DOTOSBML_DOT__peg_._2042 or 1624__SBML_DOTOSBML_DOT__peg_._29

6. rxn04727, EC 1.2.1.-
   H2O + NAD + 1-Naphthaldehyde ⇌ NADH + 2 H+ + 1-Naphthoic acid  (cytosol)
   Genes: 1624__SBML_DOTOSBML_DOT__peg_._1523

7. rxn04744, EC 1.2.1.-
   H2O + NAD + 4-Hydroxymethylsalicylaldehyde ⇌ NADH + 2 H+ + 4-Hydroxymethylsalicylate  (cytosol)
   Genes: 1624__SBML_DOTOSBML_DOT__peg_._1523

Genes: 1624__SBML_DOTOSBML_DOT__peg_._1523, 1624__SBML_DOTOSBML_DOT__peg_._1941, 1624__SBML_DOTOSBML_DOT__peg_._1983, 1624__SBML_DOTOSBML_DOT__peg_._2042, 1624__SBML_DOTOSBML_DOT__peg_._29